29391.22 (emmamglass/ProbioticsAndWomensHealth): Nitrotoluene degradation
Organism: Gemella morbillorum
3 reactions and 1 gene.
The model file names no subsystems; reactions are grouped by the subsystem or pathway that their identifiers have in BiGG, VMH, KEGG or MetaCyc, so a group may be only a fragment of its pathway.
The model names genes by KEGG entries, such as fll:EI427_19545. These are probably homologs, not this organism's own genes.

1. rxn07804, EC 1.-.-.-
   Trinitrotoluene + 2 NADPH + 2 H+ <-> 4-Hydroxylamino-2,6-dinitrotoluene + H2O + 2 NADP  (cytosol)
   Genes: fll:EI427_19545

2. rxn07807, EC 1.-.-.-
   2 NADH + 2 H+ + Trinitrotoluene <-> H2O + 2 NAD + 4-Hydroxylamino-2,6-dinitrotoluene  (cytosol)
   Genes: fll:EI427_19545

3. rxn07832, EC 1.-.-.-
   2 NADH + 2 H+ + Trinitrotoluene <-> 2-Hydroxylamino-4,6-dinitrotoluene + H2O + 2 NAD  (cytosol)
   Genes: fll:EI427_19545